Glycine, serine, alanine, and threonine metabolism in Escherichia coli DEC11C
Subsystem of AGORA2 Escherichia coli DEC11C, a genome-scale metabolic model of Escherichia coli DEC11C, version 2.01. It holds 22 reactions and 39 genes.

1. Aminoacetone:Oxygen Oxidoreductase (Deaminating) (Flavin-Containing) (AACTOOR), EC 1.4.3.21, 1.4.3.4, 1.4.3.6
   ammonioacetone + H2O + O2 → Hydrogen peroxide + methylglyoxal + Ammonium  (cytosol)
   Genes: BD61_RS17975

2. aspartate kinase, irreversible (ASPKi)
   L-aspartate + ATP → 4-Phospho-L-aspartate + ADP  (cytosol)
   Genes: 868188.3.41.peg or 868188.3.4758.peg or 868188.3.4839.peg

3. aspartate-semialdehyde dehydrogenase (ASAD), EC 1.2.1.11
   L-Aspartate 4-semialdehyde + NADP+ + phosphate ⇌ 4-Phospho-L-aspartate + H+ + NADPH  (cytosol)
   Genes: 868188.3.2842_2.peg or 868188.3.4198_2.peg

4. choline dehydrogenase (CHOLD), EC 1.1.1.-, 1.1.1.1
   Choline + NAD+ → betaine aldehyde + H+ + NADH  (cytosol)
   Genes: (BD61_RS23780 or WP_001159103.1) or (BD61_RS18750 or BD61_RS02370 or BD61_RS17565 or WP_000737339.1 or WP_000855625.1 or BD61_RS23685 or BD61_RS05660)

5. betaine-aldehyde dehydrogenase (BETALDHx), EC 1.2.1.8
   betaine aldehyde + H2O + NAD+ → glycine betaine + 2 H+ + NADH  (cytosol)
   Genes: BD61_RS23775

6. betaine-aldehyde dehydrogenase (BETALDHy), EC 1.2.1.8
   betaine aldehyde + H2O + NADP+ → glycine betaine + 2 H+ + NADPH  (cytosol)
   Genes: BD61_RS23775

7. homoserine dehydrogenase (NADH) (HSDx), EC 1.1.1.3
   L-homoserine + NAD+ ⇌ L-Aspartate 4-semialdehyde + H+ + NADH  (cytosol)
   Genes: 868188.3.41_1.peg or 868188.3.4758_1.peg

8. homoserine dehydrogenase (NADPH) (HSDy), EC 1.1.1.3
   L-homoserine + NADP+ ⇌ L-Aspartate 4-semialdehyde + H+ + NADPH  (cytosol)
   Genes: 868188.3.41.peg or 868188.3.4758.peg

9. homoserine kinase (HSK), EC 2.7.1.39
   ATP + L-homoserine → ADP + H+ + O-phosphonato-L-homoserine(2-)  (cytosol)
   Genes: 868188.3.42_6.peg

10. Threonine Synthase (THRS), EC 4.2.3.1
   H2O + O-phosphonato-L-homoserine(2-) → phosphate + L-threonine  (cytosol)
   Genes: 868188.3.43.peg

11. Threonine aldolase (THRAi)
   L-threonine → Acetaldehyde + Glycine  (cytosol)
   Genes: 868188.3.1001.peg

12. glycine-cleavage complex (GCCa), EC 1.4.4.2
   Glycine + H+ + Lipoylprotein → S-Aminomethyldihydrolipoylprotein + CO2  (cytosol)
   Genes: BD61_RS09835

13. glycine cleavage complex (GCCb), EC 2.1.2.10
   S-Aminomethyldihydrolipoylprotein + 5,6,7,8-Tetrahydrofolate → Dihydrolipolprotein + 5,10-Methylenetetrahydrofolate + Ammonium  (cytosol)
   Genes: (BD61_RS09825 and BD61_RS09830) or (BD61_RS12035 or WP_001028614.1)

14. glycine-cleavage complex (GCCc), EC 1.8.1.4
   Dihydrolipolprotein + NAD+ → H+ + Lipoylprotein + NADH  (cytosol)
   Genes: BD61_RS24865 or (BD61_RS09835 and BD61_RS09830) or (unknown gene and BD61_RS09830 and unknown gene)

15. Glycine Hydroxymethyltransferase, Reversible (GHMT2r), EC 2.1.2.1
   L-serine + 5,6,7,8-Tetrahydrofolate ⇌ Glycine + H2O + 5,10-Methylenetetrahydrofolate  (cytosol)
   Genes: 868188.3.3072.peg

16. glycine C-acetyltransferase (GLYAT), EC 2.3.1.29
   Acetyl-CoA + Glycine ⇌ L-2-amino-3-oxobutanoic acid + CoA  (cytosol)
   Genes: 868188.3.3675_5.peg or 868188.3.4468_4.peg

17. L-threonine dehydrogenase (THRD), EC 1.1.1.103
   NAD+ + L-threonine → L-2-amino-3-oxobutanoic acid + H+ + NADH  (cytosol)
   Genes: 868188.3.4467.peg

18. L-Threonine Deaminase (THRD_L), EC 4.3.1.19
   L-threonine → 2-Oxobutanoate + Ammonium  (cytosol)
   Genes: 868188.3.3895_2.peg or 868188.3.4635_3.peg

19. O-carbamoyl-L-serine ammonia-lyase (decarboxylating; pyruvate-forming) (OCSERAL)
   H2O + H+ + O-Carbamoyl-L-serine ⇌ CO2 + 2 Ammonium + Pyruvate  (cytosol)
   Genes: WP_000626410.1 or WP_000624303.1

20. Phosphoserine Transaminase (PSERT), EC 2.6.1.52
   3-phosphonatooxypyruvate(3-) + L-glutamate → 2-Oxoglutarate + O-Phospho-L-serine  (cytosol)
   Genes: 868188.3.1040_2.peg

21. Phosphoserine Phosphatase (L-Serine) (PSP_L), EC 3.1.3.3
   H2O + O-Phospho-L-serine → phosphate + L-serine  (cytosol)
   Genes: 868188.3.26_4.peg

22. d_Serine deaminase (SERD_D), EC 4.3.1.18
   D-serine → Ammonium + Pyruvate  (cytosol)
   Genes: BD61_RS12650 or WP_000426426.1

Genes: BD61_RS17975, 868188.3.2842_2.peg, 868188.3.4198_2.peg, 868188.3.41.peg, 868188.3.4758.peg, 868188.3.4839.peg, BD61_RS23775, BD61_RS23780, WP_001159103.1, BD61_RS18750, BD61_RS02370, BD61_RS17565, WP_000737339.1, WP_000855625.1, BD61_RS23685, BD61_RS05660, BD61_RS09835, BD61_RS09825, BD61_RS09830, BD61_RS12035, WP_001028614.1, BD61_RS24865, 868188.3.3072.peg, 868188.3.3675_5.peg, 868188.3.4468_4.peg, 868188.3.41_1.peg, 868188.3.4758_1.peg, 868188.3.42_6.peg, WP_000626410.1, WP_000624303.1, 868188.3.1040_2.peg, 868188.3.26_4.peg, BD61_RS12650, WP_000426426.1, 868188.3.1001.peg, 868188.3.4467.peg, 868188.3.3895_2.peg, 868188.3.4635_3.peg, 868188.3.43.peg